Pathway: Cationic antimicrobial peptide (CAMP) resistance - Mycobacterium tuberculosis F11
KEGG pathway mtf01503
Organism: Mycobacterium tuberculosis F11 (Prokaryotes > Bacteria > Actinomycetota > Mycobacterium)
The steps and any description are KEGG's general ones. This genome's genes are matched to them by orthology.
Class: Human Diseases > Drug resistance: antimicrobial

Cationic antimicrobial peptides (CAMPs) play an important role in host defense against microbial infection and are key components of the innate immune response. These are found among all classes of life ranging from prokaryotes to humans. In addition to the natural peptides, thousands of synthetic variants have been produced. CAMPs weaken the integrity of the bacterial inner and outer membranes and subsequently kill bacterial cells. On the other hand, bacteria have developed a number of mechanisms against CAMPs. These resistance mechanisms include decreased affinity to CAMPs by substitution of anionic cell surface constituents with cationic molecules; biosynthesis and crosslinking of cell envelope components; external trapping mechanisms that bind or neutralize the CAMPs by direct secretion of proteins, or the release of CAMPs binding molecules from the host cell surface; membrane efflux pumps; and production of peptidases.

Genes:
- TBFG_13749: conserved hypothetical protein [K01448; EC 3.5.1.28]
- TBFG_13950: hypothetical hydrolase [K01448; EC 3.5.1.28]
- TBFG_11247: serine protease htrA [K04771; EC 3.4.21.107]
- TBFG_10009: iron-regulated peptidyl-prolyl-cis-trans-isomerase A ppiA [K03767; EC 5.2.1.8]
